AGORA2 Escherichia coli KTE137: Citric acid cycle
Organism: Escherichia coli KTE137
26 reactions and 47 genes.

reaction | equation | compartment | EC | gene rule | PMID
aconitase (half-reaction A, Citrate hydro-lyase) | Citrate <-> cis-Aconitate + H2O | cytosol | 4.2.1.3 | WIY_RS22190 or ((WP_001617570.1 or WIY_RS16775) and WIY_RS16775) | -
aconitase (half-reaction B, Isocitrate hydro-lyase) | cis-Aconitate + H2O <-> Isocitrate | cytosol | 4.2.1.3 | WIY_RS22190 or ((WIY_RS16775 or WP_001617570.1) and WIY_RS16775) | -
isocitrate dehydrogenase NAD irreversible | Isocitrate + NAD+ -> 2-Oxoglutarate + CO2 + NADH | cytosol | - | - | -
2-oxoglutarate dehydrogenase | 2-Oxoglutarate + H+ + Thiamine diphosphate -> 3-Carboxy-1-hydroxypropyl-ThPP + CO2 | cytosol | 1.2.4.2 | 1169387.3.225_13.peg or 1169387.3.4384_11.peg or 1169387.3.4385_12.peg or 1169387.3.4386_13.peg or 1169387.3.796_11.peg or 1169387.3.797_12.peg | -
3-Carboxy-1-hydroxypropyl-ThPP:lipoamide | 3-Carboxy-1-hydroxypropyl-ThPP + lipoamide <-> S-Succinyldihydrolipoamide + Thiamine diphosphate | cytosol | 1.2.4.2 | 1169387.3.225_13.peg or 1169387.3.4384_11.peg or 1169387.3.4385_12.peg or 1169387.3.4386_13.peg or 1169387.3.796_11.peg or 1169387.3.797_12.peg | -
Isocitrate Dehydrogenase (NADP) | Isocitrate + NADP+ -> 2-Oxoglutarate + CO2 + NADPH | cytosol | 1.1.1.42 | 1169387.3.1217_7.peg or 1169387.3.1234_7.peg | -
Isocitrate lyase | Isocitrate -> glyoxylate + Succinate | cytosol | 4.1.3.1 | 1169387.3.4328_41.peg | -
succinate dehydrogenase | FAD + Succinate -> FADH2 + Fumarate | cytosol | - | - | -
fumarate reductase | Fumarate + Menaquinol 8 -> Menaquinone 8 + Succinate | cytosol | 1.3.99.1 | 1169387.3.4514_26.peg or 1169387.3.4515_24.peg | -
Malate dehydrogenase (menaquinone 8 as acceptor) | L-malate + Menaquinone 8 -> Menaquinol 8 + Oxaloacetate | cytosol | 1.1.5.4 | 1169387.3.2389_40.peg | -
Malate Dehydrogenase | L-malate + NAD+ <-> H+ + NADH + Oxaloacetate | cytosol | 1.1.1.299, 1.1.1.37 | 1169387.3.3203_38.peg or 1169387.3.3419_38.peg or 1169387.3.4390_38.peg or 1169387.3.871_38.peg | -
ITP oxaloacetate carboxy lyase adding ITP phosphoenolpyruvate forming, irreversible | ITP(3-) + Oxaloacetate -> CO2 + IDP(3-) + Phosphoenolpyruvate | cytosol | - | WIY_RS04650 | -
Oxaloacetate synthase, reversible | Citrate + CoA + H+ <-> Acetyl-CoA + H2O + Oxaloacetate | cytosol | 2.3.3.1, 2.3.3.3, 4.1.3.7 | 1169387.3.790.peg | -
phosphoenolpyruvate carboxykinase | ATP + Oxaloacetate -> ADP + CO2 + Phosphoenolpyruvate | cytosol | 4.1.1.49 | WIY_RS06080 | -
succinate dehydrogenase (irreversible) (menaquinone8) | Menaquinone 8 + Succinate -> Fumarate + Menaquinol 8 | cytosol | - | 1169387.3.792_29.peg or 1169387.3.793_33.peg | -
fumarate reductase | 2-Demethylmenaquinol 8 + Fumarate -> 2-Demethylmenaquinone 8 + Succinate | cytosol | 1.3.99.1 | 1169387.3.4514_26.peg or 1169387.3.4515_24.peg | -
succinate dehydrogenase (irreversible) | Ubiquinone-8 + Succinate -> Fumarate + Ubiquinol-8 | cytosol | 1.3.5.2 | 1169387.3.792_29.peg or 1169387.3.793_33.peg | -
fumarate reductase | Fumarate + Ubiquinol-8 -> Ubiquinone-8 + Succinate | cytosol | 1.3.99.1 | - | -
succinyl-CoA synthetase (ADP-forming) | ATP + CoA + Succinate <-> ADP + phosphate + Succinyl-CoA | cytosol | 6.2.1.5 | 1169387.3.4387_21.peg or 1169387.3.4388_20.peg or 1169387.3.798_21.peg or 1169387.3.799_20.peg | -
succinyl-CoA:enzyme N6-(dihydrolipoyl)lysine S-succinyltransferase, irreversible | dihydrolipoamide + Succinyl-CoA -> S-Succinyldihydrolipoamide + CoA | cytosol | - | 1169387.3.225_13.peg or 1169387.3.4384_11.peg or 1169387.3.4385_12.peg or 1169387.3.4386_13.peg or 1169387.3.796_11.peg or 1169387.3.797_12.peg | -
Fumarase | Fumarate + H2O <-> L-malate | cytosol | 4.2.1.2 | 1169387.3.1636_36.peg or 1169387.3.1637_34.peg or 1169387.3.4477_34.peg or 1169387.3.4500_36.peg | -
(S)-Malate:FAD oxidoreductase, irreversible | FAD + L-malate -> FADH2 + Oxaloacetate | cytosol | - | WP_000758067.1 or WIY_RS11920 | -
Malate dehydrogenase (ubiquinone 8 as acceptor) | L-malate + Ubiquinone-8 -> Oxaloacetate + Ubiquinol-8 | cytosol | 1.1.5.4 | 1169387.3.2389_40.peg | -
malic enzyme (NAD) | L-malate + NAD+ -> CO2 + NADH + Pyruvate | cytosol | 1.1.1.38 | WP_000433460.1 or WIY_RS15950 | -
Citrate Lyase | Citrate -> Acetate + Oxaloacetate | cytosol | 4.1.3.6 | WIY_RS19920 or WIY_RS19925 or WIY_RS19915 | -
succinate dehyrdogenase | FADH2 + Ubiquinone-8 <-> FAD + Ubiquinol-8 | cytosol | 1.3.99.1 | ((WIY_RS01765 or WIY_RS19470) and (WIY_RS01515 or WIY_RS01760 or WP_000775540.1 or WIY_RS19475)) or WIY_RS19485 or WIY_RS19480 | -

Genes: 1169387.3.225_13.peg, 1169387.3.4384_11.peg, 1169387.3.4385_12.peg, 1169387.3.4386_13.peg, 1169387.3.796_11.peg, 1169387.3.797_12.peg, WIY_RS22190, WP_001617570.1, WIY_RS16775, WIY_RS19920, WIY_RS19925, WIY_RS19915, 1169387.3.4514_26.peg, 1169387.3.4515_24.peg, 1169387.3.1636_36.peg, 1169387.3.1637_34.peg, 1169387.3.4477_34.peg, 1169387.3.4500_36.peg, 1169387.3.1217_7.peg, 1169387.3.1234_7.peg, 1169387.3.4328_41.peg, WP_000758067.1, WIY_RS11920, 1169387.3.3203_38.peg, 1169387.3.3419_38.peg, 1169387.3.4390_38.peg, 1169387.3.871_38.peg, 1169387.3.2389_40.peg, WP_000433460.1, WIY_RS15950, WIY_RS04650, 1169387.3.790.peg, WIY_RS06080, WIY_RS01765, WIY_RS19470, WIY_RS01515, WIY_RS01760, WP_000775540.1, WIY_RS19475, WIY_RS19485, WIY_RS19480, 1169387.3.792_29.peg, 1169387.3.793_33.peg, 1169387.3.4387_21.peg, 1169387.3.4388_20.peg, 1169387.3.798_21.peg, 1169387.3.799_20.peg